Pathway: Pentose phosphate pathway - Streptomyces noursei NK660
KEGG pathway salu00030
Organism: Streptomyces noursei NK660 (Prokaryotes > Bacteria > Actinomycetota > Streptomyces)
The steps and any description are KEGG's general ones. This genome's genes are matched to them by orthology.
Class: Metabolism > Carbohydrate metabolism

[Pentose phosphate pathway (Pentose phosphate cycle) (module M00004, complete in this genome)]
Step 1: beta-D-Glucose 6-phosphate => D-Glucono-1,5-lactone 6-phosphate. beta-D-Glucose 6-phosphate + NADP+ <=> D-Glucono-1,5-lactone 6-phosphate + NADPH + H+ (R02736, EC 1.1.1.363, 1.1.1.49). Catalysed by glucose-6-phosphate 1-dehydrogenase: DC74_2411. Alternatively: beta-D-Glucose 6-phosphate + NAD+ <=> D-Glucono-1,5-lactone 6-phosphate + NADH + H+ (R10907, EC 1.1.1.363). Catalysed by glucose-6-phosphate 1-dehydrogenase: DC74_2411.
Step 2: D-Glucono-1,5-lactone 6-phosphate => 6-Phospho-D-gluconate. D-Glucono-1,5-lactone 6-phosphate + H2O <=> 6-Phospho-D-gluconate (R02035, EC 3.1.1.31). Catalysed by 6-phosphogluconolactonase: DC74_2413; 6-phosphogluconolactonase: DC74_6842.
Step 3: 6-Phospho-D-gluconate => D-Ribulose 5-phosphate. 6-Phospho-D-gluconate + NADP+ <=> D-Ribulose 5-phosphate + CO2 + NADPH + H+ (R01528, EC 1.1.1.44). Catalysed by 6-phosphogluconate dehydrogenase: DC74_4207, DC74_435. Alternatively: 6-Phospho-D-gluconate + NAD+ <=> D-Ribulose 5-phosphate + CO2 + NADH + H+ (R10221, EC 1.1.1.343). Catalysed by 6-phosphogluconate dehydrogenase: DC74_4207, DC74_435.
Step 4: D-Ribulose 5-phosphate <=> D-Xylulose 5-phosphate (R01529, EC 5.1.3.1). Catalysed by ribulose-phosphate 3-epimerase: DC74_1919.
Step 5: From the product of step 3: D-Ribulose 5-phosphate <=> D-Ribose 5-phosphate. D-Ribose 5-phosphate <=> D-Ribulose 5-phosphate (R01056, EC 5.3.1.6). Catalysed by ribose 5-phosphate isomerase B: DC74_6850, DC74_3149.
Step 6: D-Ribose 5-phosphate + D-Xylulose 5-phosphate <=> Sedoheptulose 7-phosphate + D-Glyceraldehyde 3-phosphate. Sedoheptulose 7-phosphate + D-Glyceraldehyde 3-phosphate <=> D-Ribose 5-phosphate + D-Xylulose 5-phosphate (R01641, EC 2.2.1.1). Catalysed by transketolase: DC74_2409, DC74_334.
Step 7: Sedoheptulose 7-phosphate + D-Glyceraldehyde 3-phosphate <=> D-Erythrose 4-phosphate + D-Fructose 6-phosphate (R08575, EC 2.2.1.2). Catalysed by transaldolase: DC74_2410.
Step 8: D-Erythrose 4-phosphate + D-Xylulose 5-phosphate <=> D-Fructose 6-phosphate + D-Glyceraldehyde 3-phosphate. D-Fructose 6-phosphate + D-Glyceraldehyde 3-phosphate <=> D-Erythrose 4-phosphate + D-Xylulose 5-phosphate (R01067, EC 2.2.1.1). Catalysed by transketolase: DC74_2409, DC74_334.
Step 9: D-Fructose 6-phosphate <=> alpha-D-Glucose 6-phosphate. alpha-D-Glucose 6-phosphate <=> D-Fructose 6-phosphate (R13199, EC 5.3.1.9). Catalysed by glucose-6-phosphate isomerase: DC74_2414.
Step 10: alpha-D-Glucose 6-phosphate <=> beta-D-Glucose 6-phosphate (R02739, EC 5.3.1.9). Catalysed by glucose-6-phosphate isomerase: DC74_2414.

[Formaldehyde assimilation, ribulose monophosphate pathway (module M00345, partly present)]
Step 1: D-Ribulose 5-phosphate + Formaldehyde <=> D-arabino-Hex-3-ulose 6-phosphate. Reaction R05338. No gene is listed for this step.
Step 2: D-arabino-Hex-3-ulose 6-phosphate <=> D-Fructose 6-phosphate. Reaction R05339. No gene is listed for this step.
Step 3: D-Fructose 6-phosphate => D-Fructose 1,6-bisphosphate. ATP + D-Fructose 6-phosphate <=> ADP + D-Fructose 1,6-bisphosphate (R00756, EC 2.7.1.11). Catalysed by ATP-dependent phosphofructokinase / diphosphate-dependent phosphofructokinase: DC74_5558, DC74_7288, DC74_2604.
Step 4: D-Fructose 1,6-bisphosphate <=> D-Glyceraldehyde 3-phosphate. D-Fructose 1,6-bisphosphate <=> Glycerone phosphate + D-Glyceraldehyde 3-phosphate (R01068, EC 4.1.2.13). Catalysed by fructose-bisphosphate aldolase, class II: DC74_6729, DC74_4045.

[Further reactions]
  2-Dehydro-3-deoxy-6-phospho-D-gluconate <=> D-Glyceraldehyde 3-phosphate + Pyruvate (R05605, EC 4.1.2.14). Catalysed by 2-dehydro-3-deoxyphosphogluconate aldolase / (4S)-4-hydroxy-2-oxoglutarate aldolase: DC74_2776, DC74_6423.
  D-Ribose 5-phosphate <=> 5-Phospho-alpha-D-ribose 1-diphosphate. ATP + D-Ribose 5-phosphate <=> AMP + 5-Phospho-alpha-D-ribose 1-diphosphate (R01049, EC 2.7.6.1). Catalysed by ribose-phosphate pyrophosphokinase: DC74_3568.
  2-Dehydro-3-deoxy-D-gluconate => 2-Dehydro-3-deoxy-6-phospho-D-gluconate. ATP + 2-Dehydro-3-deoxy-D-gluconate <=> ADP + 2-Dehydro-3-deoxy-6-phospho-D-gluconate (R01541, EC 2.7.1.45). Catalysed by 2-dehydro-3-deoxygluconokinase: DC74_5166.
  D-Xylulose 5-phosphate => D-Glyceraldehyde 3-phosphate. D-Xylulose 5-phosphate + Orthophosphate <=> Acetyl phosphate + D-Glyceraldehyde 3-phosphate + H2O (R01621, EC 4.1.2.9). Catalysed by xylulose-5-phosphate/fructose-6-phosphate phosphoketolase: DC74_1746.
  D-Fructose 6-phosphate <=> D-Fructose 1,6-bisphosphate. Diphosphate + D-Fructose 6-phosphate <=> Orthophosphate + D-Fructose 1,6-bisphosphate (R00764, EC 2.7.1.90). Catalysed by ATP-dependent phosphofructokinase / diphosphate-dependent phosphofructokinase: DC74_5558, DC74_7288, DC74_2604.
  D-Fructose 1,6-bisphosphate => D-Fructose 6-phosphate. D-Fructose 1,6-bisphosphate + H2O <=> D-Fructose 6-phosphate + Orthophosphate (R00762, EC 3.1.3.11). Catalysed by fructose-1,6-bisphosphatase II: DC74_5218.
  alpha-D-Glucose 6-phosphate <=> beta-D-Fructose 6-phosphate (R02740, EC 5.3.1.9). Catalysed by glucose-6-phosphate isomerase: DC74_2414.
  D-Gluconic acid => 6-Phospho-D-gluconate. ATP + D-Gluconic acid <=> ADP + 6-Phospho-D-gluconate (R01737, EC 2.7.1.12). Catalysed by gluconokinase: DC74_5055.
  D-Ribose <=> D-Ribose 5-phosphate. ATP + D-Ribose <=> ADP + D-Ribose 5-phosphate (R01051, EC 2.7.1.15). Catalysed by ribokinase: DC74_2888.
  beta-D-Glucose <=> D-Glucono-1,5-lactone. beta-D-Glucose + NAD+ <=> D-Glucono-1,5-lactone + NADH + H+ (R01520, EC 1.1.1.47). Catalysed by glucose 1-dehydrogenase: DC74_7660.
  beta-D-Glucose <=> D-Glucono-1,5-lactone. beta-D-Glucose + NADP+ <=> D-Glucono-1,5-lactone + NADPH + H+ (R01521, EC 1.1.1.47). Catalysed by glucose 1-dehydrogenase: DC74_7660.
  2-Deoxy-D-ribose 5-phosphate <=> D-Glyceraldehyde 3-phosphate. 2-Deoxy-D-ribose 5-phosphate <=> D-Glyceraldehyde 3-phosphate + Acetaldehyde (R01066, EC 4.1.2.4). Catalysed by deoxyribose-phosphate aldolase: DC74_5091.
  Deoxyribose <=> 2-Deoxy-D-ribose 5-phosphate. 2-Deoxy-D-ribose 5-phosphate + ADP <=> Deoxyribose + ATP (R02750, EC 2.7.1.15). Catalysed by ribokinase: DC74_2888.

[Modules complete in this genome]
  Pentose phosphate pathway (Pentose phosphate cycle) (M00004)
  PRPP biosynthesis, ribose-5P => PRPP (M00005)
  Pentose phosphate pathway, oxidative phase, glucose-6P => ribulose-5P (M00006)
  Pentose phosphate pathway, non-oxidative phase, fructose-6P => ribose-5P (M00007)
